One subsystem of MegaModel for ASV00125 from 3 GCFs (ModelSEED/ProjectNotebooks), a genome-scale metabolic model of an organism or community that the file does not name: 4 reactions and 8 genes.
The model file names no subsystems; reactions are grouped by the subsystem or pathway that their identifiers have in BiGG, VMH, KEGG or MetaCyc, so a group may be only a fragment of its pathway.

- D-Glucose 1-phosphate + H+ + UTP ⇌ UDPglucose + Diphosphate in the cytosol. UTP-Glucose-1-Phosphate Uridylyltransferase (EC 2.7.7.9), encoded by HMPREF1032_RS13995.
- Raffinose + H2O → D-Galactose + Sucrose in the cytosol. Raffinose galactohydrolase (EC 3.2.1.22), encoded by HMPREF1032_RS10875 or HMPREF1032_RS15545 or HMPREF1032_RS00650 or HMPREF1032_RS22250 or HMPREF1032_RS10865.
- D-Galactose + ATP → D-galactopyranose 1-phosphate + ADP + H+ in the cytosol. Galactokinase (EC 2.7.1.6), encoded by HMPREF1032_RS17745.
- D-galactopyranose 1-phosphate + H+ + UTP ⇌ UDP-D-galactose(2-) + Diphosphate in the cytosol. Galactose-1-Phosphate Uridylyltransferase (EC 2.7.7.10, 2.7.7.64), encoded by HMPREF1032_RS10530.

Subsystem: Galactose metabolism